NAD metabolism in Staphylococcus pseudintermedius HKU10 03
Subsystem of AGORA2 Staphylococcus pseudintermedius HKU10 03, a genome-scale metabolic model of Staphylococcus pseudintermedius HKU10 03, version 2.01. It holds 13 reactions and 13 genes.

1. NAD Kinase (NADK), EC 2.7.1.23
   ATP + NAD+ => ADP + H+ + NADP+  (cytosol)
   Genes: P3U61_RS08770 or SPSINT_RS03535

2. NAD kinase (dTTP) (NADK2), EC 2.7.1.23
   dTTP + NAD+ => dTDP + H+ + NADP+  (cytosol)
   Genes: P3U61_RS08770 or SPSINT_RS03535

3. nicotinamide-nucleotide adenylyltransferase (NMNAT), EC 2.7.7.1, 2.7.7.18
   ATP + H+ + NMN => NAD+ + Diphosphate  (cytosol)
   Genes: SPSINT_RS06875

4. NMN phosphatase (NMNPH), EC 3.1.3.2
   ADP + H+ + NMN => ATP + N-Ribosylnicotinamide  (cytosol)
   Genes: SPSINT_RS05105

5. Purine-Nucleoside Phosphorylase (PNP), EC 2.4.2.-, 2.4.2.1
   phosphate + N-Ribosylnicotinamide <=> H+ + Nicotinamide + alpha-D-Ribose 1-phosphate  (cytosol)
   Genes: SPSINT_RS09220 or deoD

6. nicotinamidase (NNAM), EC 3.5.1.19
   H2O + Nicotinamide => Nicotinate + Ammonium  (cytosol)
   Genes: SPSINT_RS08550

7. NAPRTase (NAPRT), EC 2.4.2.11
   H+ + Nicotinate + 5-Phospho-alpha-D-ribose 1-diphosphate => Nicotinate D-ribonucleotide + Diphosphate  (cytosol)
   Genes: SPSINT_RS08530 or P3U61_RS04075

8. Nicotinate-Nucleotide Adenylyltransferase (NNATr), EC 2.7.7.1, 2.7.7.18
   ATP + H+ + Nicotinate D-ribonucleotide => Deamino-NAD+ + Diphosphate  (cytosol)
   Genes: 937773.3.1361.peg

9. NAD synthase (nh3) (NADS1), EC 6.3.1.5, 6.3.5.1
   ATP + Deamino-NAD+ + Ammonium => AMP + H+ + NAD+ + Diphosphate  (cytosol)
   Genes: 937773.3.1663.peg

10. NAD Synthase (Glutamine-Hydrolysing) (NADS2), EC 6.3.5.1
   ATP + Deamino-NAD+ + L-glutamine + H2O => AMP + L-glutamate + H+ + NAD+ + Diphosphate  (cytosol)
   Genes: purS

11. Nicotinate-nucleotide dimethylbenzimidazole phosphoribosyltransferase (NNDMBRT), EC 2.4.2.21
   5,6-Dimethylbenzimidazole + Nicotinate D-ribonucleotide => N1-(5-Phospho-alpha-D-ribosyl)-5,6-dimethylbenzimidazole + H+ + Nicotinate  (cytosol)

12. nucleotide phosphatase (NP1_r), EC 2.4.2.1
   H+ + Nicotinate + alpha-D-Ribose 1-phosphate <=> Nicotinate D-ribonucleoside + phosphate  (cytosol)
   Genes: SPSINT_RS09220 or deoD

13. Nicotinate D-Ribonucleotide Phosphohydrolase (NT5C), EC 3.1.3.-, 3.1.3.5
   H2O + Nicotinate D-ribonucleotide => Nicotinate D-ribonucleoside + phosphate  (cytosol)
   Genes: SPSINT_RS10535

Genes: P3U61_RS08770, SPSINT_RS03535, 937773.3.1663.peg, purS, SPSINT_RS08530, P3U61_RS04075, SPSINT_RS06875, SPSINT_RS05105, SPSINT_RS08550, 937773.3.1361.peg, SPSINT_RS09220, deoD, SPSINT_RS10535